Nicotinate and nicotinamide metabolism in an organism or community that the file does not name
Subsystem of SRR9222406.asm1 (Gibbons-Lab/2021_microbiome_course_data), a genome-scale metabolic model of an organism or community that the file does not name. It holds 3 reactions and 2 genes.
The model file names no subsystems; reactions are grouped by the subsystem or pathway that their identifiers have in BiGG, VMH, KEGG or MetaCyc, so a group may be only a fragment of its pathway.

1. L-aspartate oxidase, EC 1.4.1.21
   L-Aspartate + Nicotinamide adenine dinucleotide → 2 H+ + Iminoaspartate + Nicotinamide adenine dinucleotide - reduced  (cytosol)
   Genes: k141_761_55

2. L-aspartate oxidase, EC 1.4.1.21
   L-Aspartate + Nicotinamide adenine dinucleotide phosphate → 2 H+ + Iminoaspartate + Nicotinamide adenine dinucleotide phosphate - reduced  (cytosol)
   Genes: k141_761_55

3. NAPRTase (rev), EC 2.4.2.11
   H+ + Nicotinate + 5-Phospho-alpha-D-ribose 1-diphosphate ⇌ Nicotinate D-ribonucleotide + Diphosphate  (cytosol)
   Genes: k141_182_71

Genes: k141_761_55, k141_182_71